One subsystem of AGORA2 Helicobacter pylori NQ4228, a genome-scale metabolic model of Helicobacter pylori NQ4228, version 2.01: 8 reactions and 5 genes.
Reactions are grouped by the subsystem they have in other AGORA2 strains.

1. acetyl-CoA C-acyltransferase (butanoyl-CoA) (r), EC 2.3.1.16
   Acetyl-CoA + Butanoyl-CoA ⇌ 3-Oxohexanoyl-CoA + Coenzyme A  (cytoplasm)
   Genes: DV45_RS07725 or DV45_RS07725 or WP_001006909.1
   MetaNetX MNXR343

2. acetyl-CoA C-acyltransferase (hexanoyl-CoA) (r), EC 2.3.1.16
   Acetyl-CoA + Hexanoyl-CoA (n-C6:0CoA) ⇌ 3-Oxooctanoyl-CoA + Coenzyme A  (cytoplasm)
   Genes: DV45_RS07725
   MetaNetX MNXR344

3. acetyl-CoA C-acyltransferase (octanoyl-CoA) (r), EC 2.3.1.16
   Acetyl-CoA + Octanoyl-CoA (n-C8:0CoA) ⇌ 3-Oxodecanoyl-CoA + Coenzyme A  (cytoplasm)
   Genes: DV45_RS07725
   MetaNetX MNXR345

4. acetyl-CoA C-acyltransferase (decanoyl-CoA) (r), EC 2.3.1.16
   Acetyl-CoA + Decanoyl-CoA (n-C10:0CoA) ⇌ 3-Oxododecanoyl-CoA + Coenzyme A  (cytoplasm)
   Genes: DV45_RS07725
   MetaNetX MNXR346

5. acetyl-CoA C-acyltransferase (dodecanoyl-CoA) (r), EC 2.3.1.16
   Acetyl-CoA + Dodecanoyl-CoA (n-C12:0CoA) ⇌ 3-Oxotetradecanoyl-CoA + Coenzyme A  (cytoplasm)
   Genes: DV45_RS07725
   MetaNetX MNXR347

6. acetyl-CoA C-acyltransferase (tetradecanoyl-CoA) (r), EC 2.3.1.16
   Acetyl-CoA + Tetradecanoyl-CoA (n-C14:0CoA) ⇌ 3-oxopalmitoyl-CoA(4-) + Coenzyme A  (cytoplasm)
   Genes: DV45_RS07725
   MetaNetX MNXR348

7. O-Acylcarnitine acylhydrolase
   Water + O-Acylcarnitine ⇌ R total + L-Carnitine + proton  (cytoplasm)
   Genes: WP_000542247.1

8. Acetyl Coenzyme A Acp Transacylase, EC 2.3.1.38
   acyl carrier protein + Acetyl-CoA ⇌ Acetyl-ACP + Coenzyme A  (cytoplasm)
   Genes: DV45_RS04375 and DV45_RS07060
   MetaNetX MNXR35617

Genes: DV45_RS07725, WP_001006909.1, WP_000542247.1, DV45_RS04375, DV45_RS07060

Subsystem: Fatty acid oxidation